Biotin metabolism in Moraxella catarrhalis BC8
Subsystem of AGORA2 Moraxella catarrhalis BC8, a genome-scale metabolic model of Moraxella catarrhalis BC8, version 2.01. It holds 6 reactions and 8 genes.
Reactions are grouped by the subsystem they have in other AGORA2 strains.

- L-alanine + H+ + Pimeloyl-CoA ⇌ 8-Amino-7-oxononanoate + CO2 + CoA in the cytoplasm. 8-amino-7-oxononanoate synthase (EC 2.3.1.47), no gene assigned. MetaNetX MNXR733.
- 8-Amino-7-oxononanoate + S-Adenosyl-L-methionine ⇌ S-Adenosyl-4-methylthio-2-oxobutanoate + 7,8-Diaminononanoate in the cytoplasm. adenosylmethionine-8-amino-7-oxononanoate transaminase (EC 2.6.1.62), encoded by 857574.3.286.peg. MetaNetX MNXR700.
- ATP + CO2 + 7,8-Diaminononanoate → ADP + Dethiobiotin + 3 H+ + phosphate in the cytoplasm. dethiobiotin synthase (EC 6.3.3.3), encoded by 857574.3.283.peg. MetaNetX MNXR1455.
- S-Adenosyl-L-methionine + Dethiobiotin + Sulfur → Biotin + 5-Deoxyadenosine + H+ + L-methionine in the cytoplasm. Biotin synthase (EC 2.8.1.6), encoded by 857574.3.1184.peg. MetaNetX MNXR81823.
- Holocarboxylase (biotin covalent bound to Lys residue of apoC) + ATP + Bicarbonate → ADP + Carboxybiotin-carboxyl-carrier protein + H+ + phosphate in the cytoplasm. biotin-carboxyl-carrier-protein:carbon-dioxide ligase (ADP-forming), encoded by (E9U_RS03470 and E9U_RS02530 and E9U_RS03475 and unknown gene) or DQN50_RS01965.
- S-Adenosyl-L-methionine + Malonyl-CoA → S-Adenosyl-L-homocysteine + Malonyl-CoA methyl ester in the cytoplasm. Malonyl-CoA methyltransferase BioC (EC 2.1.1.197), encoded by 857574.3.284_2.peg.

Genes: 857574.3.286.peg, E9U_RS03470, E9U_RS02530, E9U_RS03475, DQN50_RS01965, 857574.3.1184.peg, 857574.3.283.peg, 857574.3.284_2.peg